Organism: Saccharomyces cerevisiae S288C
Source: YMDB

Proteins
Probable 1-acyl-sn-glycerol-3-phosphate acyltransferase (SLC1, YDL052C, P33333); Glycerol-3-phosphate O-acyltransferase 1 (GPT1, YBL011W, P32784); Glycerol-3-phosphate O-acyltransferase 2 (GPT2, YKR067W, P36148); Lysophospholipid acyltransferase (ALE1, YOR175C, Q08548); CDP-diacylglycerol--glycerol-3-phosphate 3-phosphatidyltransferase (PGS1, YCL004W, P25578); Phosphatidate cytidylyltransferase (CDS1, YBR029C, P38221); Cardiolipin synthase (CRD1, YDL142C, Q07560); Lipase 5 (TGL5, YOR081C, Q12043); Lipase 4 (TGL4, YKR089C, P36165); Phosphatidylglycerophosphatase GEP4, mitochondrial (GEP4, YHR100C, P38812); Taz1p (N1NWI7); Cld1p (N1P9W4); Mitochondrial distribution and morphology protein 35 (MDM35, YKL053C-A, O60200); Mitochondrial distribution and morphology protein 10 (MDM10, YAL010C, P18409); Maintenance of mitochondrial morphology protein 1 (MMM1, YLL006W, P41800); Mitochondrial distribution and morphology protein 34 (MDM34, YGL219C, P53083); Phosphatidate cytidylyltransferase, mitochondrial (TAM41, YGR046W, P53230); Protein UPS1, mitochondrial (UPS1, YLR193C, Q05776); Lysophosphatidic acid:oleoyl-CoA acyltransferase 1 (LOA1, YPR139C, Q06508); Mitochondrial distribution and morphology protein 12 (MDM12, YOL009C, Q92328)

Metabolites
Coenzyme A; Glycerol 3-phosphate; Pyrophosphate; LPA(16:0/0:0); Cytidine triphosphate; Palmityl-CoA; Dihydroxyacetone phosphate; Cytidine monophosphate; NADPH; NADP; hexadec-2-enoyl-CoA; palmitoyl-CoA; hydron; water; phosphate; PA(16:0/16:1(9Z)); CL(12:0/15:1(9Z)/15:1(9Z)/18:1(11Z)); 1-MLCL(0:0/12:0/15:1(9Z)/15:1(9Z)); 2-MLCL(12:0/15:1(9Z)/15:1(9Z)/0:0); CDP-DG(12:0/15:1(9Z)); CDP-DG(15:1(9Z)/18:1(11Z)); PA(12:0/15:1(9Z)); PGP(16:0/16:0); PG(16:0/16:0); Glycerone phosphate

Reactions of these enzymes among the pathway's metabolites
1. PA(12:0/15:1(9Z)) + Hydrogen Ion + Cytidine triphosphate => Pyrophosphate + CDP-DG(12:0/15:1(9Z)); enzyme: Phosphatidate cytidylyltransferase (CDS1), Phosphatidate cytidylyltransferase, mitochondrial (TAM41)
2. CDP-DG(12:0/15:1(9Z)) + Glycerol 3-phosphate => PGP(16:0/16:0) + Hydrogen Ion + Cytidine monophosphate; enzyme: CDP-diacylglycerol--glycerol-3-phosphate 3-phosphatidyltransferase (PGS1)
3. PGP(16:0/16:0) + water => phosphate + PG(16:0/16:0); enzyme: Phosphatidylglycerophosphatase GEP4, mitochondrial (GEP4)
4. PG(16:0/16:0) + CDP-DG(15:1(9Z)/18:1(11Z)) => Cytidine monophosphate + Hydrogen Ion + CL(12:0/15:1(9Z)/15:1(9Z)/18:1(11Z)); enzyme: Cardiolipin synthase (CRD1)
5. CL(12:0/15:1(9Z)/15:1(9Z)/18:1(11Z)) => 1-MLCL(0:0/12:0/15:1(9Z)/15:1(9Z)); enzyme: Cld1p (N1P9W4)
6. 2-MLCL(12:0/15:1(9Z)/15:1(9Z)/0:0) => CL(12:0/15:1(9Z)/15:1(9Z)/18:1(11Z)); enzyme: Taz1p (N1NWI7)

Pathway: Cardiolipin Biosynthesis CL(12:0/15:1(9Z)/15:1(9Z)/18:1(11Z)) (PW007062)